iHsaEC21 (MSBIDynamics/HMPV-Host-VBOF): phytol degradation
Organism: an organism or community that the file does not name
4 reactions and 23 genes.
The model file names no subsystems; reactions are grouped by the subsystem or pathway that their identifiers have in BiGG, VMH, KEGG or MetaCyc, so a group may be only a fragment of its pathway.

- phytol + Nicotinamide adenine dinucleotide <-> phytenal + Nicotinamide adenine dinucleotide - reduced + H+ in the CCO-CYTOSOL. RXN66-478 (EC 1.1.1.1), encoded by ADH1B or ADH4 or ADH6 or ADH7 or ZADH2 or PTGR2.
- phytenal + H2O + Nicotinamide adenine dinucleotide <-> phytenate + Nicotinamide adenine dinucleotide - reduced + 2 H+ in the CCO-CYTOSOL. RXN66-479 (EC 1.2.1.3), encoded by AOX2 or ALDH9A1 or ALDH1B1 or ALDH3A2 or ALDH2 or ALDH3B1 or ALDH3A1 or ALDH3B2.
- phytenate + ATP + Coenzyme A <-> phytenoyl-CoA + AMP + Diphosphate in the CCO-CYTOSOL. RXN66-480 (EC 6.2.1.3), encoded by ACSM6 or ACSM5 or ACSM2A or ACSM1 or ACSL1 or ACSM2B or ACSM3 or ACSM4.
- phytenoyl-CoA + NADPH + H+ <-> phytanoyl-CoA + Nicotinamide adenine dinucleotide phosphate in the CCO-CYTOSOL. RXN66-482 (EC 1.3.1.38), encoded by PECR.

Genes: AOX2, ALDH9A1, ALDH1B1, ALDH3A2, ALDH2, ALDH3B1, ALDH3A1, ALDH3B2, ACSM6, ACSM5, ACSM2A, ACSM1, ACSL1, ACSM2B, ACSM3, ACSM4, PECR, ADH1B, ADH4, ADH6, ADH7, ZADH2, PTGR2